Organism: Mus musculus
Category: Metabolite Pathway / Metabolic
Propagated by homology from PW026105

Summary:
A triglyceride (TG, triacylglycerol, TAG, or triacylglyceride) is an ester derived from glycerol and three fatty acids. Triglycerides are the main constituents of body fat in humans and other animals, as well as vegetable fat. They are also present in the blood to enable the bidirectional transference of adipose fat and blood glucose from the liver, and are a major component of human skin oils. (Wikipedia) De novo biosynthesis of triglycerides is also known as the phosphatidic acid pathway, and it is mainly associated with the liver and adipose tissue. All membrane-localized enzymes are coloured dark green in the image. First, dihydroxyacetone phosphate (or glycerone phosphate) from glycolysis is used by the cytosolic enzyme glycerol-3-phosphate dehydrogenase [NAD(+)] to synthesize sn-glycerol 3-phosphate. Second, the mitochondrial outer membrane enzyme glycerol-3-phosphate acyltransferase esterifies an acyl-group to the sn-1 position of sn-glycerol 3-phosphate to form 1-acyl-sn-glycerol 3-phosphate (lysophosphatidic acid or LPA). The next three steps are localized to the endoplasmic reticulum membrane. The enzyme 1-acyl-sn-glycerol-3-phosphate acyltransferase converts LPA into phosphatidic acid (1,2-diacyl-sn-glycerol 3-phosphate) by esterifying an acyl-group to the sn-2 position of the glycerol backbone. Next, magnesium-dependent phosphatidate phosphatase catalyzes the conversion of phosphatidic acid into diacylglycerol. Last, the enzyme diacylglycerol O-acyltransferase synthesizes triacylglycerol from diacylglycerol and a fatty acyl-CoA.

Proteins:
Glycerol-3-phosphate dehydrogenase [NAD(+)], cytoplasmic (Gpd1, P13707); Glycerol-3-phosphate dehydrogenase [NAD(+)], cytoplasmic (Gpd1, Q5DTS5); Glycerol-3-phosphate acyltransferase; 1-acyl-sn-glycerol-3-phosphate acyltransferase

Genes in the diagram:
Gpam, Agpat1, Lpin1, Dgat1

Metabolites:
Adrenoyl-CoA; Coenzyme A; DG(22:4(7Z,10Z,13Z,16Z)/15:0/0:0); Dihydroxyacetone phosphate; Glycerol 3-phosphate; Hydrogen Ion; LysoPA(22:4(7Z,10Z,13Z,16Z)/0:0); NAD; NADH; PA(22:4(7Z,10Z,13Z,16Z)/15:0); Pentadecanoyl-CoA; Phosphate; Stearidonoyl-CoA; TG(22:4(7Z,10Z,13Z,16Z)/15:0/18:4(6Z,9Z,12Z,15Z)); Water

Reactions among these elements:
1. Dihydroxyacetone phosphate + NADH => Glycerol 3-phosphate + NAD; enzyme: Glycerol-3-phosphate dehydrogenase [NAD(+)], cytoplasmic (Gpd1)
2. Adrenoyl-CoA + Glycerol 3-phosphate => Coenzyme A + LysoPA(22:4(7Z,10Z,13Z,16Z)/0:0); enzyme: Glycerol-3-phosphate acyltransferase (Gpam)
3. LysoPA(22:4(7Z,10Z,13Z,16Z)/0:0) + Pentadecanoyl-CoA => Coenzyme A + PA(22:4(7Z,10Z,13Z,16Z)/15:0); enzyme: 1-Acyl-sn-glycerol-3-phosphate acyltransferase
4. PA(22:4(7Z,10Z,13Z,16Z)/15:0) + Water => DG(22:4(7Z,10Z,13Z,16Z)/15:0/0:0) + Phosphate; enzyme: Phosphatidate phosphatase
5. DG(22:4(7Z,10Z,13Z,16Z)/15:0/0:0) + Stearidonoyl-CoA => TG(22:4(7Z,10Z,13Z,16Z)/15:0/18:4(6Z,9Z,12Z,15Z)) + Coenzyme A; enzyme: Diacylglycerol O-acyltransferase

References:
PMID 3027100, PMID 3755721, PMID 3015943, PMID 1721057, PMID 16682971, PMID 16141072, PMID 9299423, PMID 14656967, PMID 15367102, PMID 11792863, PMID 11138012, PMID 9789033

Pathway: De Novo Triacylglycerol Biosynthesis TG(22:4(7Z,10Z,13Z,16Z)/15:0/18:4(6Z,9Z,12Z,15Z)) (SMP0138301, PW139969)